pyruvate fermentation to isobutanol (engineered) in an organism or community that the file does not name
Subsystem of GCA_900106755.1 (dienerlab/2026_strain_course), a genome-scale metabolic model of an organism or community that the file does not name. It holds 32 reactions and 6 genes.

1. Ethanol:NAD+ oxidoreductase, EC 1.1.1.1
   NAD + Ethanol ⇌ H+ + NADH + Acetaldehyde  (cytosol)
   Genes: FNNN01000042_1_20

2. Glycerol:NAD+ oxidoreductase, EC 1.1.1.21
   NAD + Glycerol ⇌ H+ + NADH + D-Glyceraldehyde  (cytosol)
   Genes: FNNN01000006_1_124 or FNNN01000020_1_7 or FNNN01000042_1_20

3. 2,3-Dihydroxy-3-methylbutanoate hydro-lyase, EC 4.2.1.9
   2,3-Dihydroxy-isovalerate → H2O + 3-Methyl-2-oxobutanoate  (cytosol)
   Genes: FNNN01000026_1_17

4. Retinol:NAD+ oxidoreductase, EC 1.1.1.1
   NAD + Retinol ⇌ H+ + NADH + Retinal  (cytosol)
   Genes: FNNN01000042_1_20

5. (R)-Mevalonate:NAD+ oxidoreductase, EC 1.1.1.1
   NADH + Mevaldate → NAD + Mevalonic acid  (cytosol)
   Genes: FNNN01000042_1_20

6. Propane-1,3-diol:NAD+ 1-oxidoreductase, EC 1.1.1.1
   H+ + NADH + Propanal ⇌ NAD + Optal  (cytosol)
   Genes: FNNN01000042_1_20

7. Phenylethylalcohol:NAD+ oxidoreductase, EC 1.1.1.1
   NAD + 2-phenylethanol ⇌ H+ + NADH + alpha-Tolualdehyde  (cytosol)
   Genes: FNNN01000042_1_20

8. 4-Hydroxyphenylethanol:NAD+ oxidoreductase, EC 1.1.1.1
   NAD + Tyrosol ⇌ H+ + NADH + 4-Hydroxyphenylacetaldehyde  (cytosol)
   Genes: FNNN01000042_1_20

9. rxn03282, EC 1.1.1.1
   NAD + 5beta-Cholestane-3alpha,7alpha,26-triol ⇌ H+ + NADH + 3alpha,7alpha-Dihydroxy-5beta-cholestan-26-al  (cytosol)
   Genes: FNNN01000042_1_20

10. 3,4-Dihydroxyphenylethyleneglycol:NAD+ oxidoreductase, EC 1.1.1.1
   NAD + 3,4-Dihydroxyphenylethyleneglycol ⇌ H+ + NADH + 3,4-Dihydroxymandelaldehyde  (cytosol)
   Genes: FNNN01000042_1_20

11. 3-Methylbutanol:NAD(P) oxidoreductase, EC 1.1.1.1
   NAD + Isoamyl alcohol ⇌ H+ + NADH + 3-Methylbutanal  (cytosol)
   Genes: FNNN01000042_1_20

12. 1-hydroxymethylnaphthalene:NAD+ oxidoreductase, EC 1.1.1.1
   NAD + 1-Naphthalenemethanol ⇌ H+ + NADH + 1-Naphthaldehyde  (cytosol)
   Genes: FNNN01000042_1_20

13. (2-naphthyl)methanol:NAD+ oxidoreductase, EC 1.1.1.1
   NAD + (2-Naphthyl)methanol ⇌ H+ + NADH + 2-Naphthaldehyde  (cytosol)
   Genes: FNNN01000042_1_20

14. Trichloroethanol:NAD+ oxidoreductase, EC 1.1.1.1
   H+ + NADH + Chloral hydrate → H2O + NAD + Trichloroethanol  (cytosol)
   Genes: FNNN01000042_1_20

15. alcophosphamide:NAD+ oxidoreductase, EC 1.1.1.1
   H+ + NADH + Aldophosphamide ⇌ NAD + Alcophosphamide  (cytosol)
   Genes: FNNN01000042_1_20

16. 2-phenyl-1,3-propanediol monocarbamate:NAD+ oxidoreductase, EC 1.1.1.1
   NAD + 2-Phenyl-1,3-propanediol monocarbamate ⇌ H+ + NADH + 3-Carbamoyl-2-phenylpropionaldehyde  (cytosol)
   Genes: FNNN01000042_1_20

17. 4-hydroxy-5-phenyltetrahydro-1,3-oxazin-2-one:NAD+ oxidoreductase, EC 1.1.1.1
   NAD + 4-Hydroxy-5-phenyltetrahydro-1,3-oxazin-2-one ⇌ H+ + NADH + 5-Phenyl-1,3-oxazinane-2,4-dione  (cytosol)
   Genes: FNNN01000042_1_20

18. aldehyde dehydrogenase (isobutyl alcohol, NAD), EC 1.1.1.1
   H+ + NADH + 2-methylpropanal → NAD + Isobutyl alcohol  (cytosol)
   Genes: FNNN01000042_1_20

19. trans-3-Chloro-2-propene-1-ol:NAD+ oxidoreductase, EC 1.1.1.1
   NAD + trans-3-Chloro-2-propene-1-ol ⇌ H+ + NADH + 3-Chloroallyl aldehyde  (cytosol)
   Genes: FNNN01000042_1_20

20. cis-3-Chloro-2-propene-1-ol:NAD+ oxidoreductase, EC 1.1.1.1
   NAD + cis-3-Chloro-2-propene-1-ol ⇌ H+ + NADH + cis-3-Chloroallyl aldehyde  (cytosol)
   Genes: FNNN01000042_1_20

21. (R)-2,3-Dihydroxy-3-methylbutanoate hydro-lyase, EC 4.2.1.9
   (2R)-2,3-dihydroxy-3-methylbutanoate → H2O + 3-Methyl-2-oxobutanoate  (cytosol)
   Genes: FNNN01000026_1_17

22. pyruvate:pyruvate acetaldehydetransferase (decarboxylating), EC 2.2.1.6
   2 Pyruvate + H+ → CO2 + ALCTT  (cytosol)
   Genes: FNNN01000004_1_155 or FNNN01000026_1_16

23. 2-Acetolactate pyruvate-lyase (carboxylating), EC 2.2.1.6
   ALCTT + TPP ⇌ Pyruvate + 2-Hydroxyethyl-ThPP  (cytosol)
   Genes: FNNN01000004_1_155 or FNNN01000026_1_16

24. pyruvate:thiamin diphosphate acetaldehydetransferase (decarboxylating), EC 2.2.1.6
   Pyruvate + H+ + TPP → CO2 + 2-Hydroxyethyl-ThPP  (cytosol)
   Genes: FNNN01000004_1_155 or FNNN01000026_1_16

25. (S)-2-Aceto-2-hydroxybutanoate pyruvate-lyase (carboxylating), EC 2.2.1.6
   2-Hydroxyethyl-ThPP + 2-Oxobutyrate ⇌ TPP + 2-Aceto-2-hydroxybutanoate  (cytosol)
   Genes: FNNN01000004_1_155 or FNNN01000026_1_16

26. (S)-2-Acetolactate pyruvate-lyase (carboxylating), EC 2.2.1.6
   TPP + (2S)-2-hydroxy-2-methyl-3-oxobutanoate ⇌ Pyruvate + 2-Hydroxyethyl-ThPP  (cytosol)
   Genes: FNNN01000004_1_155 or FNNN01000026_1_16

27. pyruvate:2-oxobutanoate acetaldehydetransferase (decarboxylating), EC 2.2.1.6
   Pyruvate + H+ + 2-Oxobutyrate → CO2 + 2-Aceto-2-hydroxybutanoate  (cytosol)
   Genes: FNNN01000004_1_155 or FNNN01000026_1_16

28. ketol-acid reductoisomerase (2-Acetolactate), EC 1.1.1.383
   H+ + NADPH + 2-Aceto-2-hydroxybutanoate ⇌ NADP + 2,3-Dihydroxy-3-methylvalerate  (cytosol)

29. (R)-2,3-Dihydroxy-3-methylpentanoate hydro-lyase, EC 4.2.1.9
   2,3-Dihydroxy-3-methylvalerate → H2O + 3MOP  (cytosol)
   Genes: FNNN01000026_1_17

30. (3S)-3-Methyl-2-oxopentanoate carboxy-lyase, EC 4.1.1.72
   H+ + 3MOP → CO2 + 2-Methylbutanal  (cytosol)

31. dihydroxy-acid dehydratase (2,3-dihydroxy-3-methylpentanoate), EC 4.2.1.9
   2,3-Dihydroxy-3-methylvalerate → H2O + (R)-2-Oxo-3-methylpentanoate  (cytosol)
   Genes: FNNN01000026_1_17

32. pyruvate:pyruvate acetaldehydetransferase (decarboxylating), EC 2.2.1.6
   2 Pyruvate + H+ → CO2 + (2S)-2-hydroxy-2-methyl-3-oxobutanoate  (cytosol)
   Genes: FNNN01000004_1_155 or FNNN01000026_1_16